De Novo Triacylglycerol Biosynthesis TG(i-24:0/17:0/17:0) (SMP0108066, PW109107)

Organism: Rattus norvegicus
Category: Metabolic

Description:
A triglyceride (TG, triacylglycerol, TAG, or triacylglyceride) is an ester derived from glycerol and three fatty acids. Triglycerides are the main constituents of body fat in humans and other animals, as well as vegetable fat. They are also present in the blood to enable the bidirectional transference of adipose fat and blood glucose from the liver, and are a major component of human skin oils (Wikipedia). De novo biosynthesis of triglycerides is also known as the phosphatidic acid pathway, and it is mainly associated with the liver and adipose tissue. All membrane-localized enzymes are coloured dark green in the image. First, dihydroxyacetone phosphate (or glycerone phosphate) from glycolysis is used by the cytosolic enzyme glycerol-3-phosphate dehydrogenase [NAD(+)] to synthesize sn-glycerol 3-phosphate. Second, the mitochondrial outer membrane enzyme glycerol-3-phosphate acyltransferase esterifies an acyl-group to the sn-1 position of sn-glycerol 3-phosphate to form 1-acyl-sn-glycerol 3-phosphate (lysophosphatidic acid or LPA). The next three steps are localized to the endoplasmic reticulum membrane. The enzyme 1-acyl-sn-glycerol-3-phosphate acyltransferase converts LPA into phosphatidic acid (1,2-diacyl-sn-glycerol 3-phosphate) by esterifying an acyl-group to the sn-2 position of the glycerol backbone. Next, magnesium-dependent phosphatidate phosphatase catalyzes the conversion of phosphatidic acid into diacylglycerol. Last, the enzyme diacylglycerol O-acyltransferase synthesizes triacylglycerol from diacylglycerol and a fatty acyl-CoA.

Proteins:
Glycerol-3-phosphate dehydrogenase [NAD(+)] (Gpd1l, D3ZAP9); Glycerol-3-phosphate acyltransferase 2, mitochondrial (Gpat2, D3ZI76); 1-acylglycerol-3-phosphate O-acyltransferase 1; Lipin 2; Diacylglycerol O-acyltransferase 1 (Dgat1, Q9ERM3)

Metabolites:
Coenzyme A; DG(i-24:0/17:0/0:0); Dihydroxyacetone phosphate; Glycerol 3-phosphate; Heptadecanoyl-CoA; Hydrogen Ion; Isotetracosanoyl-CoA; LPA(i-24:0/0:0); NAD; NADH; PA(i-24:0/17:0); Phosphate; TG(i-24:0/17:0/17:0); Water

Reactions:
1. NADH + Dihydroxyacetone phosphate + Hydrogen Ion => NAD + Glycerol 3-phosphate; catalysed by Glycerol-3-phosphate dehydrogenase [NAD(+)], cytoplasmic (Gpd1l)
2. Isotetracosanoyl-CoA + Glycerol 3-phosphate => Coenzyme A + LPA(i-24:0/0:0); catalysed by Glycerol-3-phosphate acyltransferase 2, mitochondrial (Gpat2)
3. Transport: LPA(i-24:0/0:0) [Mitochondrial Outer Membrane] => LPA(i-24:0/0:0) [Endoplasmic Reticulum Membrane]
4. Heptadecanoyl-CoA + LPA(i-24:0/0:0) => Coenzyme A + PA(i-24:0/17:0); catalysed by 1-acylglycerol-3-phosphate O-acyltransferase 1
5. PA(i-24:0/17:0) + Water => DG(i-24:0/17:0/0:0) + Phosphate; catalysed by Lipin 2
6. DG(i-24:0/17:0/0:0) + Heptadecanoyl-CoA => TG(i-24:0/17:0/17:0) + Coenzyme A; catalysed by Diacylglycerol O-acyltransferase (Dgat1)

Linked pathways:
Glycolysis via Dihydroxyacetone phosphate